Pathway: Fatty acid metabolism - Gossypium arboreum (tree cotton)
KEGG pathway gab01212
Organism: Gossypium arboreum (tree cotton) (Eukaryotes > Plants > Eudicots > Mallow family)
Derived from the reference map by orthology, which does not show that the pathway is active here.
Class: Pathway map

[Fatty acid biosynthesis, elongation (module M00083, complete in this genome)]
Step 1: Acetyl-[acyl-carrier protein] + Malonyl-[acyl-carrier protein] => Acetoacetyl-[acp]. Acetyl-[acyl-carrier protein] + Malonyl-[acyl-carrier protein] <=> Acetoacetyl-[acp] + CO2 + Acyl-carrier protein (R04355, EC 2.3.1.179). Catalysed by 3-oxoacyl-[acyl-carrier-protein] synthase II: 108453653, 108455058, 108457480, 108464305, 108467710, 108468888, 108473889, 108484080.
Step 2: Acetoacetyl-[acp] => (3R)-3-Hydroxybutanoyl-[acyl-carrier protein]. (3R)-3-Hydroxybutanoyl-[acyl-carrier protein] + NADP+ <=> Acetoacetyl-[acp] + NADPH + H+ (R04533, EC 1.1.1.100). Catalysed by 3-oxoacyl-[acyl-carrier protein] reductase: 108453871, 108472402, 108472719, 108474599, 108476884.
Step 3: (3R)-3-Hydroxybutanoyl-[acyl-carrier protein] => But-2-enoyl-[acyl-carrier protein]. (3R)-3-Hydroxybutanoyl-[acyl-carrier protein] <=> But-2-enoyl-[acyl-carrier protein] + H2O (R04428, EC 4.2.1.59). Catalysed by 3-hydroxyacyl-[acyl-carrier-protein] dehydratase: 108461370, 108487721.
Step 4: But-2-enoyl-[acyl-carrier protein] => Butyryl-[acp]. Butyryl-[acp] + NAD+ <=> But-2-enoyl-[acyl-carrier protein] + NADH + H+ (R04429, EC 1.3.1.9). Catalysed by enoyl-[acyl-carrier protein] reductase I: 108450512, 108467560, 108486972. Alternatively: Butyryl-[acp] + NADP+ <=> But-2-enoyl-[acyl-carrier protein] + NADPH + H+ (R04430, EC 1.3.1.10, 1.3.1.-). Catalysed by enoyl-[acyl-carrier protein] reductase I: 108450512, 108467560, 108486972; mitochondrial enoyl-[acyl-carrier protein] reductase / trans-2-enoyl-CoA reductase: 108461808.
Step 5: Butyryl-[acp] + Malonyl-[acyl-carrier protein] => 3-Oxohexanoyl-[acp]. Butyryl-[acp] + Malonyl-[acyl-carrier protein] <=> 3-Oxohexanoyl-[acp] + CO2 + Acyl-carrier protein (R04952, EC 2.3.1.179). Catalysed by 3-oxoacyl-[acyl-carrier-protein] synthase II: 108453653, 108455058, 108457480, 108464305, 108467710, 108468888, 108473889, 108484080.
Step 6: 3-Oxohexanoyl-[acp] => (3R)-3-Hydroxyhexanoyl-[acyl-carrier protein]. (3R)-3-Hydroxyhexanoyl-[acyl-carrier protein] + NADP+ <=> 3-Oxohexanoyl-[acp] + NADPH + H+ (R04953, EC 1.1.1.100). Catalysed by 3-oxoacyl-[acyl-carrier protein] reductase: 108453871, 108472402, 108472719, 108474599, 108476884.
Step 7: (3R)-3-Hydroxyhexanoyl-[acyl-carrier protein] => trans-Hex-2-enoyl-[acp]. (3R)-3-Hydroxyhexanoyl-[acyl-carrier protein] <=> trans-Hex-2-enoyl-[acp] + H2O (R04954, EC 4.2.1.59). Catalysed by 3-hydroxyacyl-[acyl-carrier-protein] dehydratase: 108461370, 108487721.
Step 8: trans-Hex-2-enoyl-[acp] => Hexanoyl-[acp]. Hexanoyl-[acp] + NAD+ <=> trans-Hex-2-enoyl-[acp] + NADH + H+ (R04955, EC 1.3.1.9). Catalysed by enoyl-[acyl-carrier protein] reductase I: 108450512, 108467560, 108486972. Alternatively: Hexanoyl-[acp] + NADP+ <=> trans-Hex-2-enoyl-[acp] + NADPH + H+ (R04956, EC 1.3.1.10, 1.3.1.-). Catalysed by enoyl-[acyl-carrier protein] reductase I: 108450512, 108467560, 108486972; mitochondrial enoyl-[acyl-carrier protein] reductase / trans-2-enoyl-CoA reductase: 108461808.
Step 9: Hexanoyl-[acp] + Malonyl-[acyl-carrier protein] => 3-Oxooctanoyl-[acp]. Hexanoyl-[acp] + Malonyl-[acyl-carrier protein] <=> 3-Oxooctanoyl-[acp] + CO2 + Acyl-carrier protein (R04957, EC 2.3.1.179). Catalysed by 3-oxoacyl-[acyl-carrier-protein] synthase II: 108453653, 108455058, 108457480, 108464305, 108467710, 108468888, 108473889, 108484080.
Step 10: 3-Oxooctanoyl-[acp] => (3R)-3-Hydroxyoctanoyl-[acyl-carrier protein]. (3R)-3-Hydroxyoctanoyl-[acyl-carrier protein] + NADP+ <=> 3-Oxooctanoyl-[acp] + NADPH + H+ (R04536, EC 1.1.1.100). Catalysed by 3-oxoacyl-[acyl-carrier protein] reductase: 108453871, 108472402, 108472719, 108474599, 108476884.
Step 11: (3R)-3-Hydroxyoctanoyl-[acyl-carrier protein] => trans-Oct-2-enoyl-[acp]. (3R)-3-Hydroxyoctanoyl-[acyl-carrier protein] <=> trans-Oct-2-enoyl-[acp] + H2O (R04537, EC 4.2.1.59). Catalysed by 3-hydroxyacyl-[acyl-carrier-protein] dehydratase: 108461370, 108487721.
Step 12: trans-Oct-2-enoyl-[acp] => Octanoyl-[acp]. Octanoyl-[acp] + NAD+ <=> trans-Oct-2-enoyl-[acp] + NADH + H+ (R04958, EC 1.3.1.9). Catalysed by enoyl-[acyl-carrier protein] reductase I: 108450512, 108467560, 108486972. Alternatively: Octanoyl-[acp] + NADP+ <=> trans-Oct-2-enoyl-[acp] + NADPH + H+ (R04959, EC 1.3.1.10, 1.3.1.-). Catalysed by enoyl-[acyl-carrier protein] reductase I: 108450512, 108467560, 108486972; mitochondrial enoyl-[acyl-carrier protein] reductase / trans-2-enoyl-CoA reductase: 108461808.
Step 13: Octanoyl-[acp] + Malonyl-[acyl-carrier protein] => 3-Oxodecanoyl-[acp]. Octanoyl-[acp] + Malonyl-[acyl-carrier protein] <=> 3-Oxodecanoyl-[acp] + CO2 + Acyl-carrier protein (R04960, EC 2.3.1.179). Catalysed by 3-oxoacyl-[acyl-carrier-protein] synthase II: 108453653, 108455058, 108457480, 108464305, 108467710, 108468888, 108473889, 108484080.
Step 14: 3-Oxodecanoyl-[acp] => (3R)-3-Hydroxydecanoyl-[acyl-carrier protein]. (3R)-3-Hydroxydecanoyl-[acyl-carrier protein] + NADP+ <=> 3-Oxodecanoyl-[acp] + NADPH (R04534, EC 1.1.1.100). Catalysed by 3-oxoacyl-[acyl-carrier protein] reductase: 108453871, 108472402, 108472719, 108474599, 108476884.
Step 15: (3R)-3-Hydroxydecanoyl-[acyl-carrier protein] => trans-Dec-2-enoyl-[acp]. (3R)-3-Hydroxydecanoyl-[acyl-carrier protein] <=> trans-Dec-2-enoyl-[acp] + H2O (R04535, EC 4.2.1.59). Catalysed by 3-hydroxyacyl-[acyl-carrier-protein] dehydratase: 108461370, 108487721.
Step 16: trans-Dec-2-enoyl-[acp] => Decanoyl-[acp]. Decanoyl-[acp] + NAD+ <=> trans-Dec-2-enoyl-[acp] + NADH + H+ (R04961, EC 1.3.1.9). Catalysed by enoyl-[acyl-carrier protein] reductase I: 108450512, 108467560, 108486972. Alternatively: Decanoyl-[acp] + NADP+ <=> trans-Dec-2-enoyl-[acp] + NADPH + H+ (R04962, EC 1.3.1.10, 1.3.1.-). Catalysed by enoyl-[acyl-carrier protein] reductase I: 108450512, 108467560, 108486972; mitochondrial enoyl-[acyl-carrier protein] reductase / trans-2-enoyl-CoA reductase: 108461808.
Step 17: Decanoyl-[acp] + Malonyl-[acyl-carrier protein] => 3-Oxododecanoyl-[acp]. Decanoyl-[acp] + Malonyl-[acyl-carrier protein] <=> 3-Oxododecanoyl-[acp] + CO2 + Acyl-carrier protein (R04963, EC 2.3.1.179). Catalysed by 3-oxoacyl-[acyl-carrier-protein] synthase II: 108453653, 108455058, 108457480, 108464305, 108467710, 108468888, 108473889, 108484080.
Step 18: 3-Oxododecanoyl-[acp] => (3R)-3-Hydroxydodecanoyl-[acyl-carrier protein]. (3R)-3-Hydroxydodecanoyl-[acyl-carrier protein] + NADP+ <=> 3-Oxododecanoyl-[acp] + NADPH + H+ (R04964, EC 1.1.1.100). Catalysed by 3-oxoacyl-[acyl-carrier protein] reductase: 108453871, 108472402, 108472719, 108474599, 108476884.
Step 19: (3R)-3-Hydroxydodecanoyl-[acyl-carrier protein] => trans-Dodec-2-enoyl-[acp]. (3R)-3-Hydroxydodecanoyl-[acyl-carrier protein] <=> trans-Dodec-2-enoyl-[acp] + H2O (R04965, EC 4.2.1.59). Catalysed by 3-hydroxyacyl-[acyl-carrier-protein] dehydratase: 108461370, 108487721.
Step 20: trans-Dodec-2-enoyl-[acp] => Dodecanoyl-[acyl-carrier protein]. Dodecanoyl-[acyl-carrier protein] + NAD+ <=> trans-Dodec-2-enoyl-[acp] + NADH + H+ (R04724, EC 1.3.1.9). Catalysed by enoyl-[acyl-carrier protein] reductase I: 108450512, 108467560, 108486972. Alternatively: Dodecanoyl-[acyl-carrier protein] + NADP+ <=> trans-Dodec-2-enoyl-[acp] + NADPH + H+ (R04725, EC 1.3.1.10, 1.3.1.-). Catalysed by enoyl-[acyl-carrier protein] reductase I: 108450512, 108467560, 108486972; mitochondrial enoyl-[acyl-carrier protein] reductase / trans-2-enoyl-CoA reductase: 108461808.
Step 21: Dodecanoyl-[acyl-carrier protein] + Malonyl-[acyl-carrier protein] => 3-Oxotetradecanoyl-[acp]. Dodecanoyl-[acyl-carrier protein] + Malonyl-[acyl-carrier protein] <=> 3-Oxotetradecanoyl-[acp] + CO2 + Acyl-carrier protein (R04726, EC 2.3.1.179). Catalysed by 3-oxoacyl-[acyl-carrier-protein] synthase II: 108453653, 108455058, 108457480, 108464305, 108467710, 108468888, 108473889, 108484080.
Step 22: 3-Oxotetradecanoyl-[acp] => (3R)-3-Hydroxytetradecanoyl-[acyl-carrier protein]. (3R)-3-Hydroxytetradecanoyl-[acyl-carrier protein] + NADP+ <=> 3-Oxotetradecanoyl-[acp] + NADPH + H+ (R04566, EC 1.1.1.100). Catalysed by 3-oxoacyl-[acyl-carrier protein] reductase: 108453871, 108472402, 108472719, 108474599, 108476884.
Step 23: (3R)-3-Hydroxytetradecanoyl-[acyl-carrier protein] => trans-Tetradec-2-enoyl-[acp]. (3R)-3-Hydroxytetradecanoyl-[acyl-carrier protein] <=> trans-Tetradec-2-enoyl-[acp] + H2O (R04568, EC 4.2.1.59). Catalysed by 3-hydroxyacyl-[acyl-carrier-protein] dehydratase: 108461370, 108487721.
Step 24: trans-Tetradec-2-enoyl-[acp] => Tetradecanoyl-[acp]. Tetradecanoyl-[acp] + NAD+ <=> trans-Tetradec-2-enoyl-[acp] + NADH + H+ (R04966, EC 1.3.1.9). Catalysed by enoyl-[acyl-carrier protein] reductase I: 108450512, 108467560, 108486972. Alternatively: Tetradecanoyl-[acp] + NADP+ <=> trans-Tetradec-2-enoyl-[acp] + NADPH + H+ (R04967, EC 1.3.1.10, 1.3.1.-). Catalysed by enoyl-[acyl-carrier protein] reductase I: 108450512, 108467560, 108486972; mitochondrial enoyl-[acyl-carrier protein] reductase / trans-2-enoyl-CoA reductase: 108461808.
Step 25: Tetradecanoyl-[acp] + Malonyl-[acyl-carrier protein] => 3-Oxohexadecanoyl-[acp]. Tetradecanoyl-[acp] + Malonyl-[acyl-carrier protein] <=> 3-Oxohexadecanoyl-[acp] + CO2 + Acyl-carrier protein (R04968, EC 2.3.1.179). Catalysed by 3-oxoacyl-[acyl-carrier-protein] synthase II: 108453653, 108455058, 108457480, 108464305, 108467710, 108468888, 108473889, 108484080.
Step 26: 3-Oxohexadecanoyl-[acp] => (3R)-3-Hydroxypalmitoyl-[acyl-carrier protein]. (3R)-3-Hydroxypalmitoyl-[acyl-carrier protein] + NADP+ <=> 3-Oxohexadecanoyl-[acp] + NADPH + H+ (R04543, EC 1.1.1.100). Catalysed by 3-oxoacyl-[acyl-carrier protein] reductase: 108453871, 108472402, 108472719, 108474599, 108476884.
Step 27: (3R)-3-Hydroxypalmitoyl-[acyl-carrier protein] => trans-Hexadec-2-enoyl-[acp]. (3R)-3-Hydroxypalmitoyl-[acyl-carrier protein] <=> trans-Hexadec-2-enoyl-[acp] + H2O (R04544, EC 4.2.1.59). Catalysed by 3-hydroxyacyl-[acyl-carrier-protein] dehydratase: 108461370, 108487721.
Step 28: trans-Hexadec-2-enoyl-[acp] => Hexadecanoyl-[acp]. Hexadecanoyl-[acp] + NAD+ <=> trans-Hexadec-2-enoyl-[acp] + NADH + H+ (R04969, EC 1.3.1.9). Catalysed by enoyl-[acyl-carrier protein] reductase I: 108450512, 108467560, 108486972. Alternatively: Hexadecanoyl-[acp] + NADP+ <=> trans-Hexadec-2-enoyl-[acp] + NADPH + H+ (R04970, EC 1.3.1.10, 1.3.1.-). Catalysed by enoyl-[acyl-carrier protein] reductase I: 108450512, 108467560, 108486972; mitochondrial enoyl-[acyl-carrier protein] reductase / trans-2-enoyl-CoA reductase: 108461808.

[beta-Oxidation (module M00087, complete in this genome)]
Step 1: Palmitoyl-CoA => trans-Hexadec-2-enoyl-CoA. Palmitoyl-CoA + FAD <=> trans-Hexadec-2-enoyl-CoA + FADH2 (R01279, EC 1.3.3.6, 1.3.8.7). Catalysed by acyl-CoA oxidase: 108453277, 108454439, 108461389, 108463573, 108464419, 108467094, 108479405, 108479479, 108482474, 108483414, 108488450; acyl-CoA dehydrogenase: 108483320.
Step 2: trans-Hexadec-2-enoyl-CoA <=> (S)-3-Hydroxyhexadecanoyl-CoA. (S)-3-Hydroxyhexadecanoyl-CoA <=> trans-Hexadec-2-enoyl-CoA + H2O (R04738, EC 4.2.1.17). Catalysed by enoyl-CoA hydratase: 108460724; enoyl-CoA hydratase/3-hydroxyacyl-CoA dehydrogenase: 108456773, 108469496, 108484106, 108486224, 108489585.
Step 3: (S)-3-Hydroxyhexadecanoyl-CoA <=> 3-Oxopalmitoyl-CoA. (S)-3-Hydroxyhexadecanoyl-CoA + NAD+ <=> 3-Oxopalmitoyl-CoA + NADH + H+ (R04737, EC 1.1.1.211, 1.1.1.35). Catalysed by enoyl-CoA hydratase/3-hydroxyacyl-CoA dehydrogenase: 108456773, 108469496, 108484106, 108486224, 108489585.
Step 4: 3-Oxopalmitoyl-CoA <=> Tetradecanoyl-CoA + Acetyl-CoA. Tetradecanoyl-CoA + Acetyl-CoA <=> CoA + 3-Oxopalmitoyl-CoA (R03991, EC 2.3.1.16). Catalysed by acetyl-CoA acyltransferase 1: 108482196, 108487003, 108489380.
Step 5: Tetradecanoyl-CoA => trans-Tetradec-2-enoyl-CoA. Tetradecanoyl-CoA + FAD <=> trans-Tetradec-2-enoyl-CoA + FADH2 (R03990, EC 1.3.3.6, 1.3.8.7). Catalysed by acyl-CoA oxidase: 108453277, 108454439, 108461389, 108463573, 108464419, 108467094, 108479405, 108479479, 108482474, 108483414, 108488450; acyl-CoA dehydrogenase: 108483320.
Step 6: trans-Tetradec-2-enoyl-CoA <=> (S)-3-Hydroxytetradecanoyl-CoA. (S)-3-Hydroxytetradecanoyl-CoA <=> trans-Tetradec-2-enoyl-CoA + H2O (R04740, EC 4.2.1.17). Catalysed by enoyl-CoA hydratase: 108460724; enoyl-CoA hydratase/3-hydroxyacyl-CoA dehydrogenase: 108456773, 108469496, 108484106, 108486224, 108489585.
Step 7: (S)-3-Hydroxytetradecanoyl-CoA <=> 3-Oxotetradecanoyl-CoA. (S)-3-Hydroxytetradecanoyl-CoA + NAD+ <=> 3-Oxotetradecanoyl-CoA + NADH (R04739, EC 1.1.1.211, 1.1.1.35). Catalysed by enoyl-CoA hydratase/3-hydroxyacyl-CoA dehydrogenase: 108456773, 108469496, 108484106, 108486224, 108489585.
Step 8: 3-Oxotetradecanoyl-CoA <=> Lauroyl-CoA + Acetyl-CoA. Lauroyl-CoA + Acetyl-CoA <=> CoA + 3-Oxotetradecanoyl-CoA (R03858, EC 2.3.1.16). Catalysed by acetyl-CoA acyltransferase 1: 108482196, 108487003, 108489380.
Step 9: Lauroyl-CoA => 2-trans-Dodecenoyl-CoA. Lauroyl-CoA + FAD <=> 2-trans-Dodecenoyl-CoA + FADH2 (R03857, EC 1.3.3.6, 1.3.8.7). Catalysed by acyl-CoA oxidase: 108453277, 108454439, 108461389, 108463573, 108464419, 108467094, 108479405, 108479479, 108482474, 108483414, 108488450; acyl-CoA dehydrogenase: 108483320.
Step 10: 2-trans-Dodecenoyl-CoA <=> (S)-3-Hydroxydodecanoyl-CoA. (S)-3-Hydroxydodecanoyl-CoA <=> 2-trans-Dodecenoyl-CoA + H2O (R04170, EC 4.2.1.17). Catalysed by enoyl-CoA hydratase: 108460724; enoyl-CoA hydratase/3-hydroxyacyl-CoA dehydrogenase: 108456773, 108469496, 108484106, 108486224, 108489585.
Step 11: (S)-3-Hydroxydodecanoyl-CoA <=> 3-Oxododecanoyl-CoA. (S)-3-Hydroxydodecanoyl-CoA + NAD+ <=> 3-Oxododecanoyl-CoA + NADH + H+ (R04741, EC 1.1.1.211, 1.1.1.35). Catalysed by enoyl-CoA hydratase/3-hydroxyacyl-CoA dehydrogenase: 108456773, 108469496, 108484106, 108486224, 108489585.
Step 12: 3-Oxododecanoyl-CoA <=> Decanoyl-CoA + Acetyl-CoA. Decanoyl-CoA + Acetyl-CoA <=> CoA + 3-Oxododecanoyl-CoA (R04742, EC 2.3.1.16). Catalysed by acetyl-CoA acyltransferase 1: 108482196, 108487003, 108489380.
Step 13: Decanoyl-CoA => trans-Dec-2-enoyl-CoA. Decanoyl-CoA + FAD <=> trans-Dec-2-enoyl-CoA + FADH2 (R04754, EC 1.3.3.6, 1.3.8.7). Catalysed by acyl-CoA oxidase: 108453277, 108454439, 108461389, 108463573, 108464419, 108467094, 108479405, 108479479, 108482474, 108483414, 108488450; acyl-CoA dehydrogenase: 108483320.
Step 14: trans-Dec-2-enoyl-CoA <=> (S)-Hydroxydecanoyl-CoA. (S)-Hydroxydecanoyl-CoA <=> trans-Dec-2-enoyl-CoA + H2O (R04744, EC 4.2.1.17). Catalysed by enoyl-CoA hydratase: 108460724; enoyl-CoA hydratase/3-hydroxyacyl-CoA dehydrogenase: 108456773, 108469496, 108484106, 108486224, 108489585.
Step 15: (S)-Hydroxydecanoyl-CoA <=> 3-Oxodecanoyl-CoA. (S)-Hydroxydecanoyl-CoA + NAD+ <=> 3-Oxodecanoyl-CoA + NADH + H+ (R04743, EC 1.1.1.211, 1.1.1.35). Catalysed by enoyl-CoA hydratase/3-hydroxyacyl-CoA dehydrogenase: 108456773, 108469496, 108484106, 108486224, 108489585.
Step 16: 3-Oxodecanoyl-CoA <=> Octanoyl-CoA + Acetyl-CoA. Octanoyl-CoA + Acetyl-CoA <=> CoA + 3-Oxodecanoyl-CoA (R03778, EC 2.3.1.16). Catalysed by acetyl-CoA acyltransferase 1: 108482196, 108487003, 108489380.
Step 17: Octanoyl-CoA => trans-Oct-2-enoyl-CoA. Octanoyl-CoA + FAD <=> trans-Oct-2-enoyl-CoA + FADH2 (R03777, EC 1.3.3.6, 1.3.8.7). Catalysed by acyl-CoA oxidase: 108453277, 108454439, 108461389, 108463573, 108464419, 108467094, 108479405, 108479479, 108482474, 108483414, 108488450; acyl-CoA dehydrogenase: 108483320.
Step 18: trans-Oct-2-enoyl-CoA <=> (S)-3-Hydroxyoctanoyl-CoA. (S)-3-Hydroxyoctanoyl-CoA <=> trans-Oct-2-enoyl-CoA + H2O (R04746, EC 4.2.1.17). Catalysed by enoyl-CoA hydratase: 108460724; enoyl-CoA hydratase/3-hydroxyacyl-CoA dehydrogenase: 108456773, 108469496, 108484106, 108486224, 108489585.
Step 19: (S)-3-Hydroxyoctanoyl-CoA <=> 3-Oxooctanoyl-CoA. (S)-3-Hydroxyoctanoyl-CoA + NAD+ <=> 3-Oxooctanoyl-CoA + NADH + H+ (R04745, EC 1.1.1.211, 1.1.1.35). Catalysed by enoyl-CoA hydratase/3-hydroxyacyl-CoA dehydrogenase: 108456773, 108469496, 108484106, 108486224, 108489585.
Step 20: 3-Oxooctanoyl-CoA <=> Hexanoyl-CoA + Acetyl-CoA. Hexanoyl-CoA + Acetyl-CoA <=> CoA + 3-Oxooctanoyl-CoA (R04747, EC 2.3.1.16). Catalysed by acetyl-CoA acyltransferase 1: 108482196, 108487003, 108489380.
Step 21: Hexanoyl-CoA => trans-Hex-2-enoyl-CoA. Hexanoyl-CoA + FAD <=> trans-Hex-2-enoyl-CoA + FADH2 (R04751, EC 1.3.3.6, 1.3.8.7). Catalysed by acyl-CoA oxidase: 108453277, 108454439, 108461389, 108463573, 108464419, 108467094, 108479405, 108479479, 108482474, 108483414, 108488450; acyl-CoA dehydrogenase: 108483320.
Step 22: trans-Hex-2-enoyl-CoA <=> (S)-Hydroxyhexanoyl-CoA. (S)-Hydroxyhexanoyl-CoA <=> trans-Hex-2-enoyl-CoA + H2O (R04749, EC 4.2.1.17). Catalysed by enoyl-CoA hydratase: 108460724; enoyl-CoA hydratase/3-hydroxyacyl-CoA dehydrogenase: 108456773, 108469496, 108484106, 108486224, 108489585.
Step 23: (S)-Hydroxyhexanoyl-CoA <=> 3-Oxohexanoyl-CoA. (S)-Hydroxyhexanoyl-CoA + NAD+ <=> 3-Oxohexanoyl-CoA + NADH + H+ (R04748, EC 1.1.1.211, 1.1.1.35). Catalysed by enoyl-CoA hydratase/3-hydroxyacyl-CoA dehydrogenase: 108456773, 108469496, 108484106, 108486224, 108489585.
Step 24: 3-Oxohexanoyl-CoA <=> Butanoyl-CoA + Acetyl-CoA. Acetyl-CoA + Butanoyl-CoA <=> CoA + 3-Oxohexanoyl-CoA (R01177, EC 2.3.1.16, 2.3.1.9). Catalysed by acetyl-CoA C-acetyltransferase: 108474110, 108483761; acetyl-CoA acyltransferase 1: 108482196, 108487003, 108489380.
Step 25: Butanoyl-CoA <=> Crotonoyl-CoA. Butanoyl-CoA + FAD <=> FADH2 + Crotonoyl-CoA (R01175, EC 1.3.3.6, 1.3.8.7). Catalysed by acyl-CoA oxidase: 108453277, 108454439, 108461389, 108463573, 108464419, 108467094, 108479405, 108479479, 108482474, 108483414, 108488450; acyl-CoA dehydrogenase: 108483320.
Step 26: Crotonoyl-CoA <=> (S)-3-Hydroxybutanoyl-CoA. (S)-3-Hydroxybutanoyl-CoA <=> Crotonoyl-CoA + H2O (R03026, EC 4.2.1.17). Catalysed by enoyl-CoA hydratase: 108460724; enoyl-CoA hydratase/3-hydroxyacyl-CoA dehydrogenase: 108456773, 108469496, 108484106, 108486224, 108489585.
Step 27: (S)-3-Hydroxybutanoyl-CoA <=> Acetoacetyl-CoA. (S)-3-Hydroxybutanoyl-CoA + NAD+ <=> Acetoacetyl-CoA + NADH + H+ (R01975, EC 1.1.1.35). Catalysed by enoyl-CoA hydratase/3-hydroxyacyl-CoA dehydrogenase: 108456773, 108469496, 108484106, 108486224, 108489585.
Step 28: Acetoacetyl-CoA <=> Acetyl-CoA. 2 Acetyl-CoA <=> CoA + Acetoacetyl-CoA (R00238, EC 2.3.1.16, 2.3.1.9). Catalysed by acetyl-CoA C-acetyltransferase: 108474110, 108483761; acetyl-CoA acyltransferase 1: 108482196, 108487003, 108489380.

[Fatty acid biosynthesis, initiation (module M00082, complete in this genome)]
Step 1: Acetyl-CoA => Malonyl-CoA. ATP + Acetyl-CoA + HCO3- <=> ADP + Orthophosphate + Malonyl-CoA (R00742, EC 6.4.1.2). Catalysed by acetyl-CoA carboxylase, biotin carboxylase subunit: 108456751, 108483072; acetyl-CoA carboxylase carboxyl transferase subunit alpha: 108460346, 108464271, 108465353; acetyl-CoA carboxylase carboxyl transferase subunit beta: accD (11540227), 128288587; acetyl-CoA carboxylase biotin carboxyl carrier protein: 108456727, 108458176, 108464022, 108465615, 108486556; acetyl-CoA carboxylase / biotin carboxylase 1: 108466878.
Step 2: Malonyl-CoA => Malonyl-[acyl-carrier protein]. Malonyl-CoA + Acyl-carrier protein <=> CoA + Malonyl-[acyl-carrier protein] (R01626, EC 2.3.1.39). Catalysed by [acyl-carrier-protein] S-malonyltransferase: 108483777.
Step 3: From the substrate of step 1: Acetyl-CoA => Acetyl-[acyl-carrier protein]. Reaction R01624. No gene is listed for this step.
Step 4: Acetyl-[acyl-carrier protein] + Malonyl-[acyl-carrier protein] => Acetoacetyl-[acp]. Reaction R04355 (108453653, 108455058, 108457480, 108464305, 108467710, 108468888, 108473889, 108484080), as in step 1 of module M00083.
  Alternative to steps 3-4: Acetyl-CoA + Malonyl-[acyl-carrier protein] => Acetoacetyl-[acp]. Acetyl-CoA + Malonyl-[acyl-carrier protein] <=> Acetoacetyl-[acp] + CoA + CO2 (R10707, EC 2.3.1.180). Catalysed by 3-oxoacyl-[acyl-carrier-protein] synthase III: 108457392, 108463967.

[beta-Oxidation, peroxisome, VLCFA (module M00861, partly present)]
Step 1: (6Z,9Z,12Z,15Z,18Z,21Z)-Tetracosahexaenoyl-CoA => (2E,6Z,9Z,12Z,15Z,18Z,21Z)-Tetracosaheptaenoyl-CoA. (6Z,9Z,12Z,15Z,18Z,21Z)-Tetracosahexaenoyl-CoA + Oxygen <=> (2E,6Z,9Z,12Z,15Z,18Z,21Z)-Tetracosaheptaenoyl-CoA + Hydrogen peroxide (R07934, EC 1.3.3.6). Catalysed by acyl-CoA oxidase: 108453277, 108454439, 108461389, 108463573, 108464419, 108467094, 108479405, 108479479, 108482474, 108483414, 108488450.
Step 2: (2E,6Z,9Z,12Z,15Z,18Z,21Z)-Tetracosaheptaenoyl-CoA => (3R,6Z,9Z,12Z,15Z,18Z,21Z)-3-Hydroxytetracosahexaenoyl-CoA. Reaction R07935. No gene is listed for this step.
Step 3: (3R,6Z,9Z,12Z,15Z,18Z,21Z)-3-Hydroxytetracosahexaenoyl-CoA => (6Z,9Z,12Z,15Z,18Z,21Z)-3-Oxotetracosahexaenoyl-CoA. Reaction R07936. No gene is listed for this step.
Step 4: (6Z,9Z,12Z,15Z,18Z,21Z)-3-Oxotetracosahexaenoyl-CoA => (4Z,7Z,10Z,13Z,16Z,19Z)-Docosahexaenoyl-CoA. (4Z,7Z,10Z,13Z,16Z,19Z)-Docosahexaenoyl-CoA + Acetyl-CoA <=> CoA + (6Z,9Z,12Z,15Z,18Z,21Z)-3-Oxotetracosahexaenoyl-CoA (R07937, EC 2.3.1.16). Catalysed by acetyl-CoA acyltransferase 1: 108482196, 108487003, 108489380.
Step 5: New starting compound: (6Z,9Z,12Z,15Z,18Z)-Tetracosapentaenoyl-CoA => (2E,6Z,9Z,12Z,15Z,18Z)-Tetracosahexaenoyl-CoA. (6Z,9Z,12Z,15Z,18Z)-Tetracosapentaenoyl-CoA + Oxygen <=> (2E,6Z,9Z,12Z,15Z,18Z)-Tetracosahexaenoyl-CoA + Hydrogen peroxide (R07950, EC 1.3.3.6). Catalysed by acyl-CoA oxidase: 108453277, 108454439, 108461389, 108463573, 108464419, 108467094, 108479405, 108479479, 108482474, 108483414, 108488450.
Step 6: (2E,6Z,9Z,12Z,15Z,18Z)-Tetracosahexaenoyl-CoA => (3R,6Z,9Z,12Z,15Z,18Z)-3-Hydroxytetracosapentaenoyl-CoA. Reaction R07951. No gene is listed for this step.
Step 7: (3R,6Z,9Z,12Z,15Z,18Z)-3-Hydroxytetracosapentaenoyl-CoA => (6Z,9Z,12Z,15Z,18Z)-3-Oxotetracosapentaenoyl-CoA. Reaction R07952. No gene is listed for this step.
Step 8: (6Z,9Z,12Z,15Z,18Z)-3-Oxotetracosapentaenoyl-CoA => (4Z,7Z,10Z,13Z,16Z)-Docosapentaenoyl-CoA. (4Z,7Z,10Z,13Z,16Z)-Docosapentaenoyl-CoA + Acetyl-CoA <=> CoA + (6Z,9Z,12Z,15Z,18Z)-3-Oxotetracosapentaenoyl-CoA (R07953, EC 2.3.1.16). Catalysed by acetyl-CoA acyltransferase 1: 108482196, 108487003, 108489380.

[Further reactions]
  trans-Hex-2-enoyl-CoA => Hexanoyl-CoA. trans-Hex-2-enoyl-CoA + NADPH + H+ <=> Hexanoyl-CoA + NADP+ (R06985, EC 1.3.1.38). Catalysed by mitochondrial enoyl-[acyl-carrier protein] reductase / trans-2-enoyl-CoA reductase: 108461808.
  trans-Oct-2-enoyl-CoA => Octanoyl-CoA. Octanoyl-CoA + NADP+ <=> trans-Oct-2-enoyl-CoA + NADPH + H+ (R03776, EC 1.3.1.38). Catalysed by mitochondrial enoyl-[acyl-carrier protein] reductase / trans-2-enoyl-CoA reductase: 108461808.
  trans-Dec-2-enoyl-CoA => Decanoyl-CoA. Decanoyl-CoA + NADP+ <=> trans-Dec-2-enoyl-CoA + NADPH + H+ (R04753, EC 1.3.1.38). Catalysed by mitochondrial enoyl-[acyl-carrier protein] reductase / trans-2-enoyl-CoA reductase: 108461808.
  2-trans-Dodecenoyl-CoA => Lauroyl-CoA. Lauroyl-CoA + NADP+ <=> 2-trans-Dodecenoyl-CoA + NADPH + H+ (R03856, EC 1.3.1.38). Catalysed by mitochondrial enoyl-[acyl-carrier protein] reductase / trans-2-enoyl-CoA reductase: 108461808.
  trans-Tetradec-2-enoyl-CoA => Tetradecanoyl-CoA. Tetradecanoyl-CoA + NADP+ <=> trans-Tetradec-2-enoyl-CoA + NADPH + H+ (R03989, EC 1.3.1.38). Catalysed by mitochondrial enoyl-[acyl-carrier protein] reductase / trans-2-enoyl-CoA reductase: 108461808.
  trans-Hexadec-2-enoyl-CoA => Palmitoyl-CoA. Palmitoyl-CoA + NADP+ <=> trans-Hexadec-2-enoyl-CoA + NADPH + H+ (R01278, EC 1.3.1.38). Catalysed by mitochondrial enoyl-[acyl-carrier protein] reductase / trans-2-enoyl-CoA reductase: 108461808.
  Hexadecanoic acid => Palmitoyl-CoA. ATP + Hexadecanoic acid + CoA <=> AMP + Palmitoyl-CoA + Diphosphate (R01280, EC 6.2.1.3). Catalysed by long-chain-fatty-acid---CoA ligase: 108450137, 108451887, 108452982, 108454336, 108454723, 108455548, 108456732, 108469974, 108473899, 108477537, 108482557, 108483587, 108486593, 108486966.
  Hexadecanoyl-[acp] => Hexadecanoic acid. Hexadecanoyl-[acp] + H2O <=> Acyl-carrier protein + Hexadecanoic acid (R01706, EC 3.1.2.14). Catalysed by fatty acyl-ACP thioesterase B: 108451200, 108461691, 108470202, 108473564, 108486625.
  Hexadecanoyl-[acp] => 3-Oxostearoyl-[acp]. Hexadecanoyl-[acp] + Malonyl-[acyl-carrier protein] <=> 3-Oxostearoyl-[acp] + Acyl-carrier protein + CO2 (R07762, EC 2.3.1.179). Catalysed by 3-oxoacyl-[acyl-carrier-protein] synthase II: 108453653, 108455058, 108457480, 108464305, 108467710, 108468888, 108473889, 108484080.
  3-Oxostearoyl-[acp] => (3R)-3-Hydroxyoctadecanoyl-[acyl-carrier protein]. 3-Oxostearoyl-[acp] + NADPH + H+ <=> (3R)-3-Hydroxyoctadecanoyl-[acyl-carrier protein] + NADP+ (R07763, EC 1.1.1.100). Catalysed by 3-oxoacyl-[acyl-carrier protein] reductase: 108453871, 108472402, 108472719, 108474599, 108476884.
  (3R)-3-Hydroxyoctadecanoyl-[acyl-carrier protein] => (2E)-Octadecenoyl-[acp]. (3R)-3-Hydroxyoctadecanoyl-[acyl-carrier protein] <=> (2E)-Octadecenoyl-[acp] + H2O (R07764, EC 2.3.1.-, 4.2.1.-). Catalysed by 3-hydroxyacyl-[acyl-carrier-protein] dehydratase: 108461370, 108487721.
  (2E)-Octadecenoyl-[acp] => Octadecanoyl-[acyl-carrier protein]. (2E)-Octadecenoyl-[acp] + NADH + H+ <=> Octadecanoyl-[acyl-carrier protein] + NAD+ (R07765, EC 1.3.1.9). Catalysed by enoyl-[acyl-carrier protein] reductase I: 108450512, 108467560, 108486972.
  Links Octadecanoyl-[acyl-carrier protein] and Oleoyl-[acyl-carrier protein]. Octadecanoyl-[acyl-carrier protein] + 2 Reduced ferredoxin + Oxygen + 2 H+ <=> Oleoyl-[acyl-carrier protein] + 2 Oxidized ferredoxin + 2 H2O (R03370, EC 1.14.19.2). Catalysed by acyl-[acyl-carrier protein] desaturase: 108450471, 108453289, 108453685, 108462342, 108464889, 108477301, 108486211, 108488623, 108488658, 108489160.
  Palmitoyl-CoA => Hexadecanoic acid. Palmitoyl-CoA + H2O <=> CoA + Hexadecanoic acid (R01274, EC 3.1.2.22). Catalysed by palmitoyl-protein thioesterase: 108467600, 108476642, 108480589.
  3-Oxostearoyl-CoA => 3-Hydroxyoctadecanoyl-CoA. 3-Oxostearoyl-CoA + NADPH + H+ <=> 3-Hydroxyoctadecanoyl-CoA + NADP+ (R07759, EC 1.1.1.330). Catalysed by 17beta-estradiol 17-dehydrogenase / very-long-chain 3-oxoacyl-CoA reductase: 108463306, 108464832, 108483137, 108483718.
  3-Hydroxyoctadecanoyl-CoA => (2E)-Octadecenoyl-CoA. 3-Hydroxyoctadecanoyl-CoA <=> (2E)-Octadecenoyl-CoA + H2O (R07760, EC 4.2.1.134). Catalysed by very-long-chain (3R)-3-hydroxyacyl-CoA dehydratase: 108461202, 108484236.
  (2E)-Octadecenoyl-CoA => Stearoyl-CoA. (2E)-Octadecenoyl-CoA + NADPH + H+ <=> Stearoyl-CoA + NADP+ (R07761, EC 1.3.1.93). Catalysed by very-long-chain enoyl-CoA reductase: 108458231, 108464425.
  Links Oleoyl-CoA and Linoleoyl-CoA. Oleoyl-CoA + 2 Ferrocytochrome b5 + Oxygen + 2 H+ <=> Linoleoyl-CoA + 2 Ferricytochrome b5 + 2 H2O (R11043, EC 1.14.19.6). Catalysed by omega-6 fatty acid desaturase / acyl-lipid omega-6 desaturase (Delta-12 desaturase): 108450424, 108473778, 108480547, 108482302.
  Malonate => Malonyl-CoA. ATP + Malonate + CoA <=> AMP + Diphosphate + Malonyl-CoA (R12300, EC 6.2.1.76, 6.2.1.-). Catalysed by malonyl-CoA/methylmalonyl-CoA synthetase: 108483454.

[Modules complete in this genome]
  beta-Oxidation, acyl-CoA synthesis (M00086)
  Fatty acid elongation in endoplasmic reticulum (M00415)
  Fatty acid biosynthesis, initiation (M00082)
  Fatty acid biosynthesis, elongation (M00083)
  beta-Oxidation (M00087)
